AGORA 1.03 Clostridium sp M62/1: genome-scale metabolic model of Clostridium sp M62/1
AGORA reconstructs the metabolism of human gut microbes semi-automatically (Magnusdottir et al. 2017, PMID 27893703).

The model has 1007 reactions, 951 metabolites and 683 genes. Metabolites by compartment: cytosol 837, extracellular space 114.

Subsystems (reactions, genes):
- Exchange/demand reaction: 122, 121
- Transport, extracellular: 118, 107
- Fatty acid synthesis: 110, 13
- Glycerophospholipid metabolism: 82, 13
- Nucleotide interconversion: 57, 30
- Cell wall biosynthesis: 36, 21
- Vitamin B12 metabolism: 31, 20
- Glycolysis/gluconeogenesis: 30, 24
- Valine, leucine, and isoleucine metabolism: 25, 14
- Peptide metabolism: 18, 3
- Pentose phosphate pathway: 18, 19
- Pyruvate metabolism: 17, 25
- Glycine, serine, alanine, and threonine metabolism: 17, 28
- Aminosugar metabolism: 15, 17
- Arginine and proline metabolism: 15, 20
- Pyrimidine synthesis: 15, 18
- Folate metabolism: 14, 9
- Purine catabolism: 13, 10
- Terpenoid backbone biosynthesis: 13, 11
- Butanoate metabolism: 12, 1
- Methionine and cysteine metabolism: 12, 15
- Vitamin B2 metabolism: 12, 12
- Purine synthesis: 11, 10
- Phenylalanine metabolism: 11, 11
- Pyrimidine catabolism: 11, 7
- NAD metabolism: 11, 9
- Lysine metabolism: 9, 10
- Alanine and aspartate metabolism: 9, 17
- Starch and sucrose metabolism: 9, 8
- Vitamin B6 metabolism: 8, 6
- Fatty acid oxidation: 8, 4
- CoA synthesis: 8, 7
- Glutamate metabolism: 8, 8
- Bile acid metabolism: 7, 2
- Thiamine metabolism: 7, 8
- Citric acid cycle: 7, 8
- Pentose and glucuronate interconversions: 6, 8
- Biotin metabolism: 5, 6
- Heme synthesis: 5, 3
- Histidine metabolism: 5, 6
- Nucleotide salvage pathway: 4, 3
- Urea cycle: 4, 3
- Plant polysaccharide degradation: 4, 1
- Lipopolysaccharide biosynthesis: 4, 5
- Cholesterol metabolism: 3, 3
- Galactose metabolism: 3, 4
- Propanoate metabolism: 3, 3
- Tyrosine metabolism: 3, 2
- Ascorbate and aldarate metabolism: 2, 1
- Ubiquinone and other terpenoid-quinone biosynthesis: 2, 1
- Reactions with no subsystem: 2, 9
- Fructose and mannose metabolism: 2, 2
- Nucleotide sugar metabolism: 2, 5
- tRNA Charging: 2, 1
- Stickland reaction: 2, 0
- Glyoxylate and dicarboxylate metabolism: 2, 5
- Tropane, piperidine and pyridine alkaloid biosynthesis: 1, 0
- Tryptophan metabolism: 1, 1
- Phosphonate and phosphinate metabolism: 1, 1
- Glutathione metabolism: 1, 3
- Aminobenzoate degradation: 1, 1
- Nitrogen metabolism: 1, 0
- Benzoate degradation: 1, 7
- Miscellaneous: 1, 0
- Squalene and cholesterol synthesis: 1, 1
- Unassigned: 1, 4
- Aminophosphonate metabolism: 1, 1
- Oxidative phosphorylation: 1, 1
- Others: 1, 0
- Selenoamino acid metabolism: 1, 1
- ROS detoxification: 1, 2
- Sulfur metabolism: 1, 2

Biomass reaction biomass524: 0.020024 acyl carrier protein + 0.016391 Peptidoglycan polymer (n subunits) + 0.31096 L-alanine + 0.020024 S-Adenosyl-L-methionine + 0.22477 L-argininium(1+) + 0.17239 L-asparagine + 0.17239 L-aspartate(1-) + 40.0531 ATP + 0.020024 calcium(2+) + 0.020024 Chloride + 0.020024 Coenzyme A + 0.020024 Co2+ + 0.040362 CTP + 0.020024 Cu2+ + 0.066193 L-cysteine + 0.0098522 dATP + 0.0098522 dCTP + 0.0098522 dGTP + DNA replication + 0.0098522 dTTP + 0.020024 Flavin adenine dinucleotide oxidized + 0.020024 Fe2+ + 0.020024 Fe3+ + 0.30335 L-glutamine + 0.30335 L-glutamate(1-) + 0.47573 Glycine + 0.065512 GTP + 35.2379 Water + 0.095242 L-histidine + 0.3143 L-isoleucine + 0.020024 potassium + 0.40383 L-leucine + 0.37621 L-lysinium(1+) + 0.13191 L-methionine + 0.020024 magnesium + 0.020024 Mn2+ + 0.020024 Nicotinamide adenine dinucleotide + 0.020024 Nicotinamide adenine dinucleotide phosphate + 0.20477 L-phenylalanine + 0.18715 L-proline + Protein biosynthesis + 0.020024 Pyridoxal 5-phosphate + 0.020024 Riboflavin + RNA transcription + 0.25191 L-serine + 0.020024 sulfate + 0.016391 minor teichoic acid (acetylgalactosamine glucose phosphate, n=30) + 0.21715 L-threonine + 0.063336 L-tryptophan + 0.12905 L-tyrosine + 0.016391 Undecaprenyl diphosphate + 0.043607 UTP + 0.35763 L-valine + 0.020024 Zinc => 0.016391 Peptidoglycan polymer (n-1 subunits) + 40 ADP + 0.020024 apoprotein + Produced biomass + 40 proton + 39.98 hydrogenphosphate + 0.16341 Diphosphate